One subsystem of Lactobacillus plantarum strain RI-505 (Tjmoutinho/Lactobacillus), a genome-scale metabolic model of Lactiplantibacillus plantarum: 6 reactions and 1 gene.
The model file names no subsystems; reactions are grouped by the subsystem or pathway that their identifiers have in BiGG, VMH, KEGG or MetaCyc, so a group may be only a fragment of its pathway.

- 4-Coumaroyl-CoA + Pelargonin <-> CoA + Pelargonidin 3-O-beta-D-glucoside 5-O-(6-coumaroyl-beta-D-glucoside) in the cytosol. hydroxycinnamoyl-CoA:anthocyanidin 3,5-diglucoside 5-O-glucoside-6'''-O-hydroxycinnamoyltransferase (EC 2.3.1.153), encoded by 1590_._381_._peg_._1140.
- Caffeoyl-CoA + Cyanin <-> CoA + Cyanidin 3-glucoside 5-caffeoylglucoside in the cytosol. hydroxycinnamoyl-CoA:anthocyanidin 3,5-diglucoside 5-O-glucoside-6'''-O-hydroxycinnamoyltransferase (EC 2.3.1.153), encoded by 1590_._381_._peg_._1140.
- Caffeoyl-CoA + Delphin <-> CoA + Delphinidin 3-glucoside 5-caffoyl-glucoside in the cytosol. hydroxycinnamoyl-CoA:anthocyanidin 3,5-diglucoside 5-O-glucoside-6'''-O-hydroxycinnamoyltransferase (EC 2.3.1.153), encoded by 1590_._381_._peg_._1140.
- 4-Coumaroyl-CoA + Delphin <-> CoA + Delphinidin 3-O-beta-D-glucoside 5-O-(6-coumaroyl-beta-D-glucoside) in the cytosol. hydroxycinnamoyl-CoA:anthocyanidin 3,5-diglucoside 5-O-glucoside-6'''-O-hydroxycinnamoyltransferase (EC 2.3.1.153), encoded by 1590_._381_._peg_._1140.
- Caffeoyl-CoA + Pelargonin <-> CoA + Pelargonidin 3-glucoside 5-caffeoylglucoside in the cytosol. hydroxycinnamoyl-CoA:anthocyanidin 3,5-diglucoside 5-O-glucoside-6'''-O-hydroxycinnamoyltransferase (EC 2.3.1.153), encoded by 1590_._381_._peg_._1140.
- 4-Coumaroyl-CoA + Cyanin <-> CoA + Cyanidin 3-O-beta-D-glucoside 5-O-(6-coumaroyl-beta-D-glucoside) in the cytosol. hydroxycinnamoyl-CoA:anthocyanidin 3,5-diglucoside 5-O-glucoside-6'''-O-hydroxycinnamoyltransferase (EC 2.3.1.153), encoded by 1590_._381_._peg_._1140.

Subsystem: Anthocyanin biosynthesis